Recon 2.2 (macsbio/efmviz): Miscellaneous
Organism: an organism or community that the file does not name
135 reactions and 77 genes.

reaction | equation | compartment | EC | gene rule | PMID
catalase A, peroxisomal | → | several | 1.11.1.6 | HGNC:1516 | -
decaprenyl synthase | 2-trans,6-trans-farnesyl diphosphate(3-) + 7 isopentenyl diphosphate(3-) → all trans Decaprenyl diphosphate | cytoplasm | 2.5.1.91 | - | 10586494
carboxylic acid dissociation | → | several | 4.2.1.1 | HGNC:1368 or HGNC:1371 or HGNC:1372 or HGNC:1373 or HGNC:1374 or HGNC:1375 or HGNC:1380 or HGNC:1381 or HGNC:1383 or HGNC:14914 | -
carboxylic acid dissociation | → | several | 4.2.1.1 | HGNC:1377 or HGNC:1378 | -
inorganic triphosphatase | → | several | 3.6.1.25 | - | -
inorganic triphosphatase, mitochondrial | → | several | 3.6.1.1 | - | -
inorganic diphosphatase, endoplasmic reticulum | → | several | 3.6.1.1 | HGNC:24861 or HGNC:28906 or HGNC:4056 | -
inorganic diphosphatase, nuclear | → | several | 3.6.1.1 | - | -
Peroxidase (multiple substrates) | methanol → formaldehyde | lysosome | 1.11.1.7 | HGNC:7218 | -
Thioredoxin (ubiquinone 10) reductase (NADPH) | coenzyme Q10 → ubiquinol-10 | cytoplasm | 1.8.1.9 | HGNC:12437 | -
Thioredoxin (ubiquinone 10) reductase (NADH) | coenzyme Q10 → ubiquinol-10 | cytoplasm | 1.8.1.9 | HGNC:12437 | -
Fe(II):oxygen oxidoreductase Porphyrin and chlorophyll metabolism EC:1.16.3.1 | 4 iron(2+) → 4 iron(3+) | extracellular space | 1.16.3.1 | HGNC:17345 or (HGNC:2295 and HGNC:3976 and HGNC:3999) or HGNC:2295 | -
RE0702 | hypothiocyanite → thiocyanate | cytoplasm | 1.8.1.4 | HGNC:12015 or HGNC:16753 | -
RE0702 | hypothiocyanite → thiocyanate | extracellular space | 1.8.1.4 | HGNC:6678 | -
RE0702 | hypothiocyanite → thiocyanate | lysosome | 1.8.1.4 | HGNC:16753 or HGNC:7218 | -
RE0702 | hypothiocyanite → thiocyanate | mitochondrion | 1.8.1.4 | - | -
RE1691 | hydrogensulfite + thiocyanate → hydrogen cyanide + thiosulfate(2-) | mitochondrion | 2.8.1.1 | HGNC:12388 | -
RE1691 | hydrogen cyanide + thiosulfate(2-) → hydrogensulfite + thiocyanate | mitochondrion | 2.8.1.1 | HGNC:12388 | -
RE0702 | hypothiocyanite → thiocyanate | nucleus | 1.8.1.4 | HGNC:7218 | -
RE1050 | 2 cyanate + 2 hydrogensulfite → 2 cyanosulfurous acid anion | cytoplasm | 1.11.1.7 | HGNC:12015 or HGNC:16753 | -
RE1050 | 2 cyanate + 2 hydrogensulfite → 2 cyanosulfurous acid anion | extracellular space | 1.11.1.7 | HGNC:6678 | -
RE1050 | 2 cyanate + 2 hydrogensulfite → 2 cyanosulfurous acid anion | lysosome | 1.11.1.7 | HGNC:16753 or HGNC:7218 | -
RE1050 | 2 cyanate + 2 hydrogensulfite → 2 cyanosulfurous acid anion | nucleus | 1.11.1.7 | HGNC:7218 | -
RE2127 | S-adenosyl-L-methionine + N-benzoylglycinate → o-methylhippuric acid + S-adenosyl-L-homocysteine | cytoplasm | 2.1.1.6 | - | -
RE2155 | 3alpha-hydroxy-5alpha-pregnan-20-one → 21-hydroxyallopregnanolone | endoplasmic reticulum | 1.14.99.10 | HGNC:2600 | -
RE2221 | 8-dehydrocholesterol → 27alpha-hydroxy-8-dehydrocholesterol | cytoplasm | - | - | -
RE2221 | 8-dehydrocholesterol → 27alpha-hydroxy-8-dehydrocholesterol | mitochondrion | - | HGNC:2605 | -
RE2404 | 3-carboxy-alpha-chromanol + UDP-alpha-D-glucuronate(3-) → alpha-CEHC-glucuronide | endoplasmic reticulum | 2.4.1.17 | HGNC:12530 or HGNC:12531 or HGNC:12535 or HGNC:12536 or HGNC:12537 or HGNC:12538 or HGNC:12539 or HGNC:12541 or HGNC:12544 or HGNC:12545 or HGNC:12546 or HGNC:12547 or HGNC:12553 or HGNC:12554 or HGNC:13479 | -
RE2405 | gama-carboxyethyl-hydroxychroman + UDP-alpha-D-glucuronate(3-) → gama-CEHC-glucuronide | endoplasmic reticulum | 2.4.1.17 | HGNC:12530 or HGNC:12531 or HGNC:12535 or HGNC:12536 or HGNC:12537 or HGNC:12538 or HGNC:12539 or HGNC:12541 or HGNC:12544 or HGNC:12545 or HGNC:12546 or HGNC:12547 or HGNC:12553 or HGNC:12554 or HGNC:13479 | -
RE2474 | diazepam → nordazepam + formaldehyde | cytoplasm | 1.14.13.67 | (HGNC:2593 and HGNC:9208) or (HGNC:2615 and HGNC:9208) or (HGNC:2631 and HGNC:9208) or (HGNC:2637 and HGNC:9208) or (HGNC:2640 and HGNC:9208) or (HGNC:2646 and HGNC:9208) | -
alcohol dehydrogenase (methanol) | formaldehyde → methanol | cytoplasm | 1.1.1.1 | HGNC:16354 or (HGNC:249 and HGNC:250) or (HGNC:249 and HGNC:251) or HGNC:249 or (HGNC:250 and HGNC:251) or HGNC:250 or HGNC:251 or HGNC:252 or HGNC:253 or HGNC:255 or HGNC:256 or HGNC:28697 | -
alcohol dehydrogenase (methanol) | methanol → formaldehyde | cytoplasm | 1.1.1.1 | HGNC:16354 or (HGNC:249 and HGNC:250) or (HGNC:249 and HGNC:251) or HGNC:249 or (HGNC:250 and HGNC:251) or HGNC:250 or HGNC:251 or HGNC:252 or HGNC:253 or HGNC:255 or HGNC:256 or HGNC:28697 | -
Peroxidase (multiple substrates) | methanol → formaldehyde | cytoplasm | 1.11.1.7 | HGNC:16753 or HGNC:3423 | -
RE2474 | diazepam → nordazepam + formaldehyde | endoplasmic reticulum | 1.14.13.67 | HGNC:2637 | -
RE2622 | 2-hydroxyamino-3,8-dimethylimidazo[4,5-f]quinoxaline + UDP-alpha-D-glucuronate(3-) → 2-hydroxyamino-MeIQx-N2-(beta-1-glucosiduronyl)-2-hydroxyamino-3,8-dimethylimidazo[4,5-f]quinoxaline | cytoplasm | 2.4.1.17 | HGNC:12530 | -
RE2622 | 2-hydroxyamino-3,8-dimethylimidazo[4,5-f]quinoxaline + UDP-alpha-D-glucuronate(3-) → 2-hydroxyamino-MeIQx-N2-(beta-1-glucosiduronyl)-2-hydroxyamino-3,8-dimethylimidazo[4,5-f]quinoxaline | endoplasmic reticulum | 2.4.1.17 | HGNC:12530 or HGNC:12531 or HGNC:12535 or HGNC:12536 or HGNC:12537 or HGNC:12538 or HGNC:12539 or HGNC:12541 or HGNC:12544 or HGNC:12545 or HGNC:12546 or HGNC:12547 or HGNC:12553 or HGNC:12554 or HGNC:13479 | -
carboxylic acid dissociation | → | several | 4.2.1.1 | HGNC:1368 or HGNC:1371 or HGNC:1372 or HGNC:1373 or HGNC:1374 or HGNC:1375 or HGNC:1380 or HGNC:1381 or HGNC:1383 or HGNC:14914 | -
carboxylic acid dissociation | → | several | 4.2.1.1 | HGNC:1377 or HGNC:1378 | -
RE0383 | L-gulonate → D-glucuronate | cytoplasm | 1.1.1.2 | HGNC:380 | -
RE0383 | D-glucuronate → L-gulonate | cytoplasm | 1.1.1.2 | HGNC:380 | -
RE2541 | gama-carboxyethyl-hydroxychroman + D-glucuronate → gama-CEHC-glucuronide | cytoplasm | 3.2.1.31 | HGNC:6344 | -
RE2541 | gama-CEHC-glucuronide → gama-carboxyethyl-hydroxychroman + D-glucuronate | cytoplasm | 3.2.1.31 | HGNC:6344 | -
RE2405 | gama-carboxyethyl-hydroxychroman + UDP-alpha-D-glucuronate(3-) → gama-CEHC-glucuronide | cytoplasm | 2.4.1.17 | HGNC:12530 | -
RE3381 | 3-carboxy-alpha-chromanol + D-glucuronate → alpha-CEHC-glucuronide | cytoplasm | 3.2.1.31 | HGNC:6344 | -
RE3381 | alpha-CEHC-glucuronide → 3-carboxy-alpha-chromanol + D-glucuronate | cytoplasm | 3.2.1.31 | HGNC:6344 | -
RE2404 | 3-carboxy-alpha-chromanol + UDP-alpha-D-glucuronate(3-) → alpha-CEHC-glucuronide | cytoplasm | 2.4.1.17 | HGNC:12530 | -
RE0936 | beta-casomorphin → beta-casomorphin (1-6) + L-isoleucine | cytoplasm | - | HGNC:13557 | -
RE0936 | beta-casomorphin (1-6) + L-isoleucine → beta-casomorphin | cytoplasm | - | HGNC:13557 | -
RE0937 | neocasomorphin (1-5) + L-isoleucine → neocasomorphin | cytoplasm | - | HGNC:13557 | -
RE0937 | neocasomorphin → neocasomorphin (1-5) + L-isoleucine | cytoplasm | - | HGNC:13557 | -
RE0936 | beta-casomorphin → beta-casomorphin (1-6) + L-isoleucine | extracellular space | - | HGNC:13557 | -
RE0936 | beta-casomorphin (1-6) + L-isoleucine → beta-casomorphin | extracellular space | - | HGNC:13557 | -
RE0937 | neocasomorphin (1-5) + L-isoleucine → neocasomorphin | extracellular space | - | HGNC:13557 | -
RE0937 | neocasomorphin → neocasomorphin (1-5) + L-isoleucine | extracellular space | - | HGNC:13557 | -
RE0938 | apelin-13 → apelin (1-12) + L-phenylalanine | cytoplasm | - | HGNC:13557 | -
RE0938 | apelin (1-12) + L-phenylalanine → apelin-13 | cytoplasm | - | HGNC:13557 | -
RE2269 | kinetensin 1-7 + L-leucine + L-phenylalanine → kinetensin | cytoplasm | 3.4.21.39 | - | -
RE2269 | kinetensin → kinetensin 1-7 + L-leucine + L-phenylalanine | cytoplasm | 3.4.21.39 | - | -
RE2270 | kinetensin 1-8 + L-leucine → kinetensin | cytoplasm | 3.4.17.1 | - | -
RE2270 | kinetensin → kinetensin 1-8 + L-leucine | cytoplasm | 3.4.17.1 | - | -
RE2273 | neuromedin N (1-4) + L-leucine → neuromedin N | cytoplasm | 3.4.17.1 | - | -
RE2273 | neuromedin N → neuromedin N (1-4) + L-leucine | cytoplasm | 3.4.17.1 | - | -
RE0938 | apelin-13 → apelin (1-12) + L-phenylalanine | extracellular space | - | HGNC:13557 | -
RE0938 | apelin (1-12) + L-phenylalanine → apelin-13 | extracellular space | - | HGNC:13557 | -
RE2269 | kinetensin 1-7 + L-leucine + L-phenylalanine → kinetensin | extracellular space | 3.4.21.39 | HGNC:2097 | -
RE2269 | kinetensin → kinetensin 1-7 + L-leucine + L-phenylalanine | extracellular space | 3.4.21.39 | HGNC:2097 | -
RE2270 | kinetensin 1-8 + L-leucine → kinetensin | extracellular space | 3.4.17.1 | HGNC:15722 or HGNC:17245 or HGNC:2296 or HGNC:2297 | -
RE2270 | kinetensin → kinetensin 1-8 + L-leucine | extracellular space | 3.4.17.1 | HGNC:15722 or HGNC:17245 or HGNC:2296 or HGNC:2297 | -
RE2273 | neuromedin N (1-4) + L-leucine → neuromedin N | extracellular space | 3.4.17.1 | HGNC:15722 or HGNC:17245 or HGNC:2296 or HGNC:2297 | -
RE2273 | neuromedin N → neuromedin N (1-4) + L-leucine | extracellular space | 3.4.17.1 | HGNC:15722 or HGNC:17245 or HGNC:2296 or HGNC:2297 | -
RE2304 | kinetensin 1-3 + kinetensin 4-8 + L-leucine → kinetensin | extracellular space | 3.4.21.59 | HGNC:12019 or HGNC:14118 or HGNC:14120 | -
RE2304 | kinetensin → kinetensin 1-3 + kinetensin 4-8 + L-leucine | extracellular space | 3.4.21.59 | HGNC:12019 or HGNC:14118 or HGNC:14120 | -
RE1062 | neurotensin → neurotensin 1-10 + neurotensin 11-13 | cytoplasm | 3.4.24.16 | - | -
RE1062 | neurotensin 1-10 + neurotensin 11-13 → neurotensin | cytoplasm | 3.4.24.16 | - | -
RE1062 | neurotensin → neurotensin 1-10 + neurotensin 11-13 | mitochondrion | 3.4.24.16 | HGNC:16058 | -
RE1062 | neurotensin 1-10 + neurotensin 11-13 → neurotensin | mitochondrion | 3.4.24.16 | HGNC:16058 | -
RE1063 | dynorphin A 1-8 → dynorphin A (1-5) + dynorphin A (6-8) | cytoplasm | 3.4.24.15 | - | -
RE1063 | dynorphin A (1-5) + dynorphin A (6-8) → dynorphin A 1-8 | cytoplasm | 3.4.24.15 | - | -
RE1064 | dynorphin A (1-5) + dynorphin B (10-13) + dynorphin B (6-9) → dynorphin B | cytoplasm | 3.4.24.15 | - | -
RE1064 | dynorphin B → dynorphin A (1-5) + dynorphin B (10-13) + dynorphin B (6-9) | cytoplasm | 3.4.24.15 | - | -
RE1317 | L-iditol → L-sorbose | cytoplasm | 1.1.1.14 | - | -
RE1317 | L-sorbose → L-iditol | cytoplasm | 1.1.1.14 | - | -
RE1860 | 2',3'-cyclic UMP(1-) → 3'-UMP(2-) | cytoplasm | 3.1.4.37 | - | -
RE1860 | 3'-UMP(2-) → 2',3'-cyclic UMP(1-) | cytoplasm | 3.1.4.37 | - | -
RE1860 | 2',3'-cyclic UMP(1-) → 3'-UMP(2-) | extracellular space | 3.1.4.37 | HGNC:2158 | -
RE1860 | 3'-UMP(2-) → 2',3'-cyclic UMP(1-) | extracellular space | 3.1.4.37 | HGNC:2158 | -
RE2026 | 5-(S-L-cysteinyl)-dopaquinone → 1,4-benzothiazine-o-quinonimine | cytoplasm | - | - | -
RE2027 | 5-S-cysteinyldopa + 1,4-benzothiazine-o-quinonimine → 5-(S-L-cysteinyl)-dopaquinone + 3,4-dihydro-1,4-benzothiazine-3-carboxylate | cytoplasm | - | - | -
RE2027 | 5-(S-L-cysteinyl)-dopaquinone + 3,4-dihydro-1,4-benzothiazine-3-carboxylate → 5-S-cysteinyldopa + 1,4-benzothiazine-o-quinonimine | cytoplasm | - | - | -
RE2026 | 1,4-benzothiazine-o-quinonimine → 5-(S-L-cysteinyl)-dopaquinone | cytoplasm | - | - | -
RE2028 | 3,4-dihydro-1,4-benzothiazine-3-carboxylate → benzothiazine + 2 electron | cytoplasm | - | - | -
RE2029 | benzothiazine → 3,5-dihydroxy-3,4-dihydro-1,4-benzothiazine | cytoplasm | - | - | -
RE2029 | 3,5-dihydroxy-3,4-dihydro-1,4-benzothiazine → benzothiazine | cytoplasm | - | - | -
RE2028 | benzothiazine + 2 electron → 3,4-dihydro-1,4-benzothiazine-3-carboxylate | cytoplasm | - | - | -
RE2154 | 5alpha-pregnane-3,20-dione → 3alpha-hydroxy-5alpha-pregnan-20-one | cytoplasm | 1.1.1.50 | - | -
RE2155 | 3alpha-hydroxy-5alpha-pregnan-20-one → 21-hydroxyallopregnanolone | cytoplasm | 1.14.99.10 | - | -
RE2154 | 3alpha-hydroxy-5alpha-pregnan-20-one → 5alpha-pregnane-3,20-dione | cytoplasm | 1.1.1.50 | - | -
RE2265 | somatostatin → Somatostatin fragment 3-14 + L-alanine + glycine | cytoplasm | 3.4.21.35 | - | -
RE2265 | Somatostatin fragment 3-14 + L-alanine + glycine → somatostatin | cytoplasm | 3.4.21.35 | - | -
RE2272 | neuromedin B → neuromedin B (1-3) + neuromedin B (4-10) | cytoplasm | 3.4.14.9 | - | -
RE2272 | neuromedin B (1-3) + neuromedin B (4-10) → neuromedin B | cytoplasm | 3.4.14.9 | - | -
RE2272 | neuromedin B → neuromedin B (1-3) + neuromedin B (4-10) | lysosome | 3.4.14.9 | HGNC:2073 | -
RE2272 | neuromedin B (1-3) + neuromedin B (4-10) → neuromedin B | lysosome | 3.4.14.9 | HGNC:2073 | -
RE2306 | protirelin → 5-oxoprolinate + histidyl-prolinamide | cytoplasm | 3.4.19.6 | HGNC:30748 | -
RE2306 | 5-oxoprolinate + histidyl-prolinamide → protirelin | cytoplasm | 3.4.19.6 | HGNC:30748 | -
RE2444 | 5-HT-moduline → L-leucyl-L-serine + L-alanyl-L-leucine | cytoplasm | - | - | -
RE2444 | L-leucyl-L-serine + L-alanyl-L-leucine → 5-HT-moduline | cytoplasm | - | - | -
RE2445 | N-acetyl-seryl-aspartyl-lysyl-proline → N-acetyl-seryl-aspartate + lysyl-proline | cytoplasm | 3.4.15.1 | HGNC:13557 or HGNC:2707 | -
RE2445 | N-acetyl-seryl-aspartate + lysyl-proline → N-acetyl-seryl-aspartyl-lysyl-proline | cytoplasm | 3.4.15.1 | HGNC:13557 or HGNC:2707 | -
RE2445 | N-acetyl-seryl-aspartyl-lysyl-proline → N-acetyl-seryl-aspartate + lysyl-proline | extracellular space | 3.4.15.1 | HGNC:13557 or HGNC:2707 | -
RE2445 | N-acetyl-seryl-aspartate + lysyl-proline → N-acetyl-seryl-aspartyl-lysyl-proline | extracellular space | 3.4.15.1 | HGNC:13557 or HGNC:2707 | -
RE2513 | hypochlorous acid → | cytoplasm | 1.11.1.7 | HGNC:12015 or HGNC:16753 | -
RE2513 | hypochlorous acid → | extracellular space | 1.11.1.7 | HGNC:6678 | -
RE2513 | hypochlorous acid → | lysosome | 1.11.1.7 | HGNC:16753 or HGNC:7218 | -
RE2513 | hypochlorous acid → | nucleus | 1.11.1.7 | HGNC:7218 | -
RE2514 | hypochlorous acid + nitrite → nitryl chloride | cytoplasm | 1.11.1.7 | HGNC:12015 or HGNC:16753 | -
RE2514 | nitryl chloride → hypochlorous acid + nitrite | cytoplasm | 1.11.1.7 | HGNC:12015 or HGNC:16753 | -
RE2514 | hypochlorous acid + nitrite → nitryl chloride | extracellular space | 1.11.1.7 | HGNC:6678 | -
RE2514 | nitryl chloride → hypochlorous acid + nitrite | extracellular space | 1.11.1.7 | HGNC:6678 | -
RE2514 | hypochlorous acid + nitrite → nitryl chloride | lysosome | 1.11.1.7 | HGNC:16753 or HGNC:7218 | -
RE2514 | nitryl chloride → hypochlorous acid + nitrite | lysosome | 1.11.1.7 | HGNC:16753 or HGNC:7218 | -
RE2514 | hypochlorous acid + nitrite → nitryl chloride | nucleus | 1.11.1.7 | HGNC:7218 | -
RE2514 | nitryl chloride → hypochlorous acid + nitrite | nucleus | 1.11.1.7 | HGNC:7218 | -
RE2526 | 5,6-dihydroxyindole → leukoaminochrome | cytoplasm | 1.6.5.5 | - | -
RE2526 | leukoaminochrome → 5,6-dihydroxyindole | cytoplasm | 1.6.5.5 | - | -
RE2541 | gama-CEHC-glucuronide → gama-carboxyethyl-hydroxychroman + D-glucuronate | extracellular space | 3.2.1.31 | HGNC:6344 | -
RE2541 | gama-carboxyethyl-hydroxychroman + D-glucuronate → gama-CEHC-glucuronide | extracellular space | 3.2.1.31 | HGNC:6344 | -
RE3381 | 3-carboxy-alpha-chromanol + D-glucuronate → alpha-CEHC-glucuronide | extracellular space | 3.2.1.31 | HGNC:6344 | -
RE3381 | alpha-CEHC-glucuronide → 3-carboxy-alpha-chromanol + D-glucuronate | extracellular space | 3.2.1.31 | HGNC:6344 | -
RE2541 | gama-CEHC-glucuronide → gama-carboxyethyl-hydroxychroman + D-glucuronate | lysosome | 3.2.1.31 | HGNC:4696 | -
RE2541 | gama-carboxyethyl-hydroxychroman + D-glucuronate → gama-CEHC-glucuronide | lysosome | 3.2.1.31 | HGNC:4696 | -
RE3381 | 3-carboxy-alpha-chromanol + D-glucuronate → alpha-CEHC-glucuronide | lysosome | 3.2.1.31 | HGNC:4696 | -
RE3381 | alpha-CEHC-glucuronide → 3-carboxy-alpha-chromanol + D-glucuronate | lysosome | 3.2.1.31 | HGNC:4696 | -
RE3515 | 3-(methylthio)propionate → acrylate + methanethiol | cytoplasm | - | - | -
RE3515 | acrylate + methanethiol → 3-(methylthio)propionate | cytoplasm | - | - | -

Genes: HGNC:16354, HGNC:249, HGNC:250, HGNC:251, HGNC:252, HGNC:253, HGNC:255, HGNC:256, HGNC:28697, HGNC:1516, HGNC:1368, HGNC:1371, HGNC:1372, HGNC:1373, HGNC:1374, HGNC:1375, HGNC:1380, HGNC:1381, HGNC:1383, HGNC:14914, HGNC:1377, HGNC:1378, HGNC:24861, HGNC:28906, HGNC:4056, HGNC:16753, HGNC:3423, HGNC:7218, HGNC:12437, HGNC:17345, HGNC:2295, HGNC:3976, HGNC:3999, HGNC:380, HGNC:12015, HGNC:6678, HGNC:13557, HGNC:16058, HGNC:12388, HGNC:2158, HGNC:2600, HGNC:2605, HGNC:2097, HGNC:15722, HGNC:17245, HGNC:2296, HGNC:2297, HGNC:2073, HGNC:12019, HGNC:14118, HGNC:14120, HGNC:30748, HGNC:12530, HGNC:12531, HGNC:12535, HGNC:12536, HGNC:12537, HGNC:12538, HGNC:12539, HGNC:12541, HGNC:12544, HGNC:12545, HGNC:12546, HGNC:12547, HGNC:12553, HGNC:12554, HGNC:13479, HGNC:2707, HGNC:2593, HGNC:9208, HGNC:2615, HGNC:2631, HGNC:2637, HGNC:2640, HGNC:2646, HGNC:6344, HGNC:4696